Alanine, aspartate and glutamate metabolism in Aspergillus flavus
Subsystem of Aspergillus_flavus_NRRL_21882_GCA_002443195.2-O--171.26115694713243 (zoey-rw/soil_microbe_GEMs), a genome-scale metabolic model of Aspergillus flavus. It holds 5 reactions and 1 gene.
The model file names no subsystems; reactions are grouped by the subsystem or pathway that their identifiers have in BiGG, VMH, KEGG or MetaCyc, so a group may be only a fragment of its pathway.

1. L-Aspartate:2-oxoglutarate aminotransferase (2.6.1.1) (UF01196_M)
   L-glutamate + oxaloacetate(2-) <-> 2-oxoglutarate + L-aspartate  (mitochondrion)
   Genes: RAQ48740.1
   KEGG R00355

2. L-Aspartate:2-oxoglutarate aminotransferase (2.6.1.1) (UF01196_X)
   L-glutamate + oxaloacetate(2-) <-> 2-oxoglutarate + L-aspartate  (peroxisome)
   Genes: RAQ48740.1
   KEGG R00355

3. L-Aspartate:2-oxoglutarate aminotransferase (2.6.1.1) (UF01196_C)
   L-glutamate + oxaloacetate(2-) <-> 2-oxoglutarate + L-aspartate  (cytosol)
   Genes: RAQ48740.1
   KEGG R00355

4. L-alanine:oxaloacetate aminotransferase (2.6.1.12) (UF01202_C)
   L-aspartate + pyruvate -> L-alanine zwitterion + oxaloacetate(2-)  (cytosol)
   KEGG R00400

5. 4-aminobutanoate:pyruvate aminotransferase (2.6.1.96) (UF01247_C)
   L-alanine zwitterion + succinicate semialdehyde(1-) <-> 4-aminobutanoate + pyruvate + H+  (cytosol)
   KEGG R10178